Cardiolipin Biosynthesis CL(i-16:0/17:0/a-17:0/18:0) (PW323666)

Organism: Mus musculus
Category: Metabolic
Propagated by homology from PW239655

Description
Cardiolipin (CL) is an important component of the inner mitochondrial membrane where it constitutes about 20% of the total lipid composition. It is essential for the optimal function of numerous enzymes that are involved in mitochondrial energy metabolism (Wikipedia). Cardiolipin biosynthesis occurs mainly in the mitochondria, but there also exists an alternative synthesis route for CDP-diacylglycerol that takes place in the endoplasmic reticulum. This second route may supplement this pathway. All membrane-localized enzymes are coloured dark green in the image. First, dihydroxyacetone phosphate (or glycerone phosphate) from glycolysis is used by the cytosolic enzyme glycerol-3-phosphate dehydrogenase [NAD(+)] to synthesize sn-glycerol 3-phosphate. Second, the mitochondrial outer membrane enzyme glycerol-3-phosphate acyltransferase esterifies an acyl-group to the sn-1 position of sn-glycerol 3-phosphate to form 1-acyl-sn-glycerol 3-phosphate (lysophosphatidic acid or LPA). Third, the enzyme 1-acyl-sn-glycerol-3-phosphate acyltransferase converts LPA into phosphatidic acid (PA or 1,2-diacyl-sn-glycerol 3-phosphate) by esterifying an acyl-group to the sn-2 position of the glycerol backbone. PA is then transferred to the inner mitochondrial membrane to continue cardiolipin synthesis. Fourth, magnesium-dependent phosphatidate cytidylyltransferase catalyzes the conversion of PA into CDP-diacylglycerol. Fifth, CDP-diacylglycerol--glycerol-3-phosphate 3-phosphatidyltransferase synthesizes phosphatidylglycerophosphate (PGP). Sixth, phosphatidylglycerophosphatase and protein-tyrosine phosphatase dephosphorylates PGP to form phosphatidylglycerol (PG). Last, cardiolipin synthase catalyzes the synthesis of cardiolipin by transferring a phosphatidyl group from a second CDP-diacylglycerol to PG. It requires a divalent metal cation cofactor.

Reactions among these elements
1. Dihydroxyacetone phosphate + NADH => Glycerol 3-phosphate + NAD; catalyst: Glycerol-3-phosphate dehydrogenase [NAD(+)], cytoplasmic (Gpd1)

Proteins
Glycerol-3-phosphate dehydrogenase [NAD(+)], cytoplasmic (Gpd1, P13707); Glycerol-3-phosphate dehydrogenase [NAD(+)], cytoplasmic (Gpd1, Q5DTS5); 1-Acyl-sn-glycerol-3-phosphate acyltransferase epsilon (Agpat5, Q9D1E8); 1-acyl-sn-glycerol-3-phosphate acyltransferase epsilon (Agpat5, Q8CGN6); Phosphatidate cytidylyltransferase 2 (Cds2, Q99L43); Phosphatidate cytidylyltransferase 2 (Cds2, Q6NSU1); CDP-diacylglycerol--glycerol-3-phosphate 3-phosphatidyltransferase, mitochondrial (Pgs1, Q8BHF7); CDP-diacylglycerol--glycerol-3-phosphate 3-phosphatidyltransferase, mitochondrial (Pgs1, Q8R4R7); Phosphatidylglycerophosphatase and protein-tyrosine phosphatase 1 (Ptpmt1, Q66GT5); Phosphatidylglycerophosphatase and protein-tyrosine phosphatase 1 (Ptpmt1, Q9D622); Glycerol-3-phosphate acyltransferase; Cardiolipin synthase

Genes in the diagram
Gpam, Crls1

Metabolites
Coenzyme A; Cytidine monophosphate; Cytidine triphosphate; Dihydroxyacetone phosphate; Glycerol 3-phosphate; Heptadecanoyl-CoA; Hydrogen Ion; Isohexadecanoyl-CoA; NAD; NADH; PG(16:0/16:0); Phosphate; Pyrophosphate; Water